Path2Models BMID000000140650: Brassinosteroid biosynthesis
Organism: Chloroflexus aurantiacus (strain ATCC 29364 / DSM 637 / Y-400-fl)
1 reaction and 1 gene.
The model assigns no subsystems; reactions are grouped by the KEGG pathway of their KEGG reaction, so a group may be only a fragment of its pathway. Arrows are two-way because the pipeline did not curate directions.

1. 3-beta-hydroxysteroid dehydrogenase, EC 1.1.1.-, 1.1.1.145
   H(+) + NADH(2-) + campest-4-en-3-one ⇌ campest-4-en-3beta-ol + NAD(+)  (intracellular)
   Genes: MetaCyc_GHIY_3859_MONOMER